R_reduced_model_CF_ZeLa_P4_Bio145 (LewisLabUCSD/iCHO3K): TRANSPORT, LYSOSOMAL
Organism: an organism or community that the file does not name
103 reactions and 37 genes.

reaction | equation | compartment | EC | gene rule | PMID
10FTHF5GLUtl: 5-glutamyl-10FTHF transport, lysosomal | 10-formyltetrahydrofolate-[glu](5) [cytosol] → 10-formyltetrahydrofolate-[glu](5) [lysosome] | several | - | - | -
10FTHF6GLUtl: 6-glutamyl-10FTHF transport, lysosomal | 10-formyltetrahydrofolate-[glu](6) [cytosol] → 10-formyltetrahydrofolate-[glu](6) [lysosome] | several | - | - | -
10FTHF7GLUtl: 7-glutamyl-10FTHF transport, lysosomal | 10-formyltetrahydrofolate-[glu](7) [cytosol] → 10-formyltetrahydrofolate-[glu](7) [lysosome] | several | - | - | -
10FTHFtl: 10-Formyltetrahydrofolate lysosomal transport via diffusion | 10-formyltetrahydrofolate [cytosol] ⇌ 10-formyltetrahydrofolate [lysosome] | several | - | - | -
5DHFtl: 5-glutamyl-DHF transport, lysosomal | pentaglutamyl folate (dhf) [cytosol] → pentaglutamyl folate (dhf) [lysosome] | several | - | - | -
5THFtl: 5-glutamyl-THF transport, lysosomal | pentaglutamyl folate (thf) [cytosol] → pentaglutamyl folate (thf) [lysosome] | several | - | - | -
6DHFtl: 6-glutamyl-DHF transport, lysosomal | haxglutamyl folate (dhf) [cytosol] → haxglutamyl folate (dhf) [lysosome] | several | - | - | -
6THFtl: 6-glutamyl-THF transport, lysosomal | hexaglutamyl folate (thf) [cytosol] → hexaglutamyl folate (thf) [lysosome] | several | - | - | -
7DHFtl: 7-glutamyl-DHF transport, lysosomal | heptaglutamyl folate (dhf) [cytosol] → heptaglutamyl folate (dhf) [lysosome] | several | - | - | -
7THFtl: 7-glutamyl-THF transport, lysosomal | heptaglutamyl folate (thf) [cytosol] → heptaglutamyl folate (thf) [lysosome] | several | - | - | -
ACGAGBSIDEtl: acgagbside hs intracellular transport | alpha galnac globoside [cytosol] ⇌ alpha galnac globoside [lysosome] | several | - | - | -
ACGALtly: N-acetyl-galactosamine lysosomal efflux | n-acetyl-d-galactosamine [lysosome] → n-acetyl-d-galactosamine [cytosol] | several | - | - | -
ACGAMtly: N-acetyl-glucosamine lysosomal efflux | n-acetyl-d-glucosamine [lysosome] ⇌ n-acetyl-d-glucosamine [cytosol] | several | - | - | -
ACGBGBSIDEtl: acgbgbside hs intracellular transport | beta galnac globoside [cytosol] ⇌ beta galnac globoside [lysosome] | several | - | - | -
ACNAMlt: N-acetylneuraminate transport into lysososme | proton [cytosol] + n-acetylneuraminate [cytosol] ⇌ proton [lysosome] + n-acetylneuraminate [lysosome] | several | - | Slc17a5 | -
ADNtl: adenosine facilated transport from lysosome | adenosine [lysosome] ⇌ adenosine [cytosol] | several | - | Slc29a3 | -
ATPasel: V-type ATPase, H+ transporting, lysosomal | atp c10h12n5o13p3 [cytosol] + 3 proton [cytosol] + h2o [cytosol] → phosphate [cytosol] + adp c10h12n5o10p2 [cytosol] + 4 proton [lysosome] | several | 3.6.3.14 | ((Atp6v0a4 and Atp6v0b and Atp6v0c and Atp6v0e1 and Atp6v0d2) or (Atp6v0a4 and Atp6v0b and Atp6v0c and Atp6v0e1 and Atp6v0d1) or (Atp6v0b and Atp6v0c and Atp6v0e1 and Atp6v0a1 and Atp6v0d2) or (Atp6v0b and Atp6v0c and Atp6v0e1 and Atp6v0a1 and Atp6v0d1) or (Atp6v0b and Atp6v0c and Atp6v0e1 and Atp6v0a4 and Atp6v0d2) or (Atp6v0b and Atp6v0c and Atp6v0e1 and Tcirg1 and Atp6v0d1) or (Atp6v0b and Atp6v0c and Atp6v0e1 and Atp6v0d2 and Atp6v0a4) or (Atp6v0b and Atp6v0c and Atp6v0e1 and Atp6v0d1 and Atp6v0a2) or (Atp6v0b and Atp6v0c and Atp6v0e1 and Tcirg1 and Atp6v0d2) or (Atp6v0b and Atp6v0c and Atp6v0e1 and Atp6v0a4 and Atp6v0d1) or (Atp6v0b and Atp6v0c and Atp6v0e1 and Atp6v0d2 and Atp6v0a2) or (Atp6v0b and Atp6v0c and Atp6v0e1 and Atp6v0d1 and Atp6v0a4) or (Atp6v0b and Atp6v0c and Atp6v0e1 and Tcirg1 and Atp6v0d2) or (Atp6v0b and Atp6v0c and Atp6v0e1 and Tcirg1 and Atp6v0d1)) and ((Atp6v1d and Atp6v1f and Atp6v1e1 and Atp6v1c2 and Atp6v1a and Atp6v1h and Atp6v1g1 and Atp6v1b2) or (Atp6v1d and Atp6v1f and Atp6v1g3 and Atp6v1c2 and Atp6v1b1 and Atp6v1e2 and Atp6v1h and Atp6v1a) or (Atp6v1d and Atp6v1h and Atp6v1f and Atp6v1g2 and Atp6v1e2 and Atp6v1a and Atp6v1b2 and Atp6v1c1) or (Atp6v1d and Atp6v1f and Atp6v1c2 and Atp6v1g2 and Atp6v1a and Atp6v1e2 and Atp6v1h and Atp6v1b2) or (Atp6v1d and Atp6v1f and Atp6v1g2 and Atp6v1h and Atp6v1e1 and Atp6v1c1 and Atp6v1a and Atp6v1b2) or (Atp6v1d and Atp6v1h and Atp6v1f and Atp6v1g2 and Atp6v1e1 and Atp6v1a and Atp6v1c1 and Atp6v1b2) or (Atp6v1d and Atp6v1h and Atp6v1f and Atp6v1g3 and Atp6v1e1 and Atp6v1b1 and Atp6v1a and Atp6v1c1) or (Atp6v1d and Atp6v1f and Atp6v1c2 and Atp6v1e2 and Atp6v1g3 and Atp6v1h and Atp6v1a and Atp6v1b2) or (Atp6v1d and Atp6v1f and Atp6v1g3 and Atp6v1e1 and Atp6v1b1 and Atp6v1a and Atp6v1h and Atp6v1c1) or (Atp6v1d and Atp6v1f and Atp6v1h and Atp6v1e1 and Atp6v1c2 and Atp6v1g2 and Atp6v1b1 and Atp6v1a) or (Atp6v1d and Atp6v1f and Atp6v1g2 and Atp6v1c1 and Atp6v1a and Atp6v1e2 and Atp6v1h and Atp6v1b2) or (Atp6v1d and Atp6v1h and Atp6v1f and Atp6v1a and Atp6v1e2 and Atp6v1g1 and Atp6v1c1 and Atp6v1b2) or (Atp6v1d and Atp6v1h and Atp6v1f and Atp6v1g2 and Atp6v1c2 and Atp6v1b1 and Atp6v1e2 and Atp6v1a) or (Atp6v1d and Atp6v1f and Atp6v1g2 and Atp6v1b1 and Atp6v1e1 and Atp6v1c1 and Atp6v1a and Atp6v1h) or (Atp6v1d and Atp6v1f and Atp6v1e2 and Atp6v1g3 and Atp6v1h and Atp6v1a and Atp6v1b2 and Atp6v1c1) or (Atp6v1d and Atp6v1h and Atp6v1f and Atp6v1g2 and Atp6v1e2 and Atp6v1c1 and Atp6v1a and Atp6v1b2) or (Atp6v1d and Atp6v1f and Atp6v1h and Atp6v1e1 and Atp6v1b1 and Atp6v1a and Atp6v1g3 and Atp6v1c1) or (Atp6v1d and Atp6v1h and Atp6v1f and Atp6v1g2 and Atp6v1e1 and Atp6v1c1 and Atp6v1b1 and Atp6v1a) or (Atp6v1d and Atp6v1f and Atp6v1e1 and Atp6v1a and Atp6v1h and Atp6v1g3 and Atp6v1c1 and Atp6v1b2) or (Atp6v1d and Atp6v1h and Atp6v1f and Atp6v1g2 and Atp6v1b1 and Atp6v1e2 and Atp6v1c1 and Atp6v1a) or (Atp6v1d and Atp6v1f and Atp6v1g2 and Atp6v1e2 and Atp6v1h and Atp6v1a and Atp6v1b2 and Atp6v1c1) or (Atp6v1d and Atp6v1h and Atp6v1f and Atp6v1b1 and Atp6v1a and Atp6v1e2 and Atp6v1g1 and Atp6v1c1) or (Atp6v1d and Atp6v1h and Atp6v1f and Atp6v1g2 and Atp6v1b1 and Atp6v1e2 and Atp6v1c1 and Atp6v1a) or (Atp6v1d and Atp6v1f and Atp6v1g3 and Atp6v1c2 and Atp6v1b1 and Atp6v1a and Atp6v1e2 and Atp6v1h) or (Atp6v1d and Atp6v1f and Atp6v1c2 and Atp6v1b1 and Atp6v1e2 and Atp6v1g3 and Atp6v1h and Atp6v1a) or (Atp6v1d and Atp6v1f and Atp6v1g2 and Atp6v1b1 and Atp6v1h and Atp6v1e1 and Atp6v1a and Atp6v1c1) or (Atp6v1d and Atp6v1h and Atp6v1f and Atp6v1g3 and Atp6v1e1 and Atp6v1c1 and Atp6v1a and Atp6v1b2) or (Atp6v1d and Atp6v1h and Atp6v1f and Atp6v1g3 and Atp6v1e2 and Atp6v1a and Atp6v1b2 and Atp6v1c1) or (Atp6v1d and Atp6v1f and Atp6v1g3 and Atp6v1e1 and Atp6v1a and Atp6v1h and Atp6v1c1 and Atp6v1b2) or (Atp6v1d and Atp6v1h and Atp6v1f and Atp6v1b1 and Atp6v1e2 and Atp6v1g3 and Atp6v1c1 and Atp6v1a) or (Atp6v1d and Atp6v1f and Atp6v1e2 and Atp6v1g3 and Atp6v1h and Atp6v1c1 and Atp6v1a and Atp6v1b2) or (Atp6v1d and Atp6v1f and Atp6v1c2 and Atp6v1g2 and Atp6v1b1 and Atp6v1e2 and Atp6v1h and Atp6v1a) or (Atp6v1d and Atp6v1h and Atp6v1f and Atp6v1g3 and Atp6v1e1 and Atp6v1c2 and Atp6v1a and Atp6v1b2) or (Atp6v1d and Atp6v1h and Atp6v1f and Atp6v1c2 and Atp6v1a and Atp6v1e2 and Atp6v1g1 and Atp6v1b2) or (Atp6v1d and Atp6v1f and Atp6v1c1 and Atp6v1g2 and Atp6v1a and Atp6v1e2 and Atp6v1h and Atp6v1b2) or (Atp6v1d and Atp6v1f and Atp6v1g3 and Atp6v1b1 and Atp6v1e2 and Atp6v1h and Atp6v1c1 and Atp6v1a) or (Atp6v1d and Atp6v1h and Atp6v1f and Atp6v1e1 and Atp6v1g2 and Atp6v1b1 and Atp6v1a and Atp6v1c1) or (Atp6v1d and Atp6v1f and Atp6v1h and Atp6v1g3 and Atp6v1e1 and Atp6v1c2 and Atp6v1a and Atp6v1b2) or (Atp6v1d and Atp6v1h and Atp6v1f and Atp6v1e1 and Atp6v1c1 and Atp6v1a and Atp6v1g3 and Atp6v1b2) or (Atp6v1d and Atp6v1h and Atp6v1f and Atp6v1g2 and Atp6v1e2 and Atp6v1c1 and Atp6v1a and Atp6v1b2) or (Atp6v1d and Atp6v1f and Atp6v1g2 and Atp6v1h and Atp6v1e1 and Atp6v1a and Atp6v1b2 and Atp6v1c1) or (Atp6v1d and Atp6v1f and Atp6v1g2 and Atp6v1e1 and Atp6v1c1 and Atp6v1a and Atp6v1h and Atp6v1b2) or (Atp6v1d and Atp6v1f and Atp6v1g2 and Atp6v1e2 and Atp6v1h and Atp6v1a and Atp6v1b2 and Atp6v1c1) or (Atp6v1d and Atp6v1f and Atp6v1g3 and Atp6v1e1 and Atp6v1c1 and Atp6v1a and Atp6v1h and Atp6v1b2) or (Atp6v1d and Atp6v1f and Atp6v1g3 and Atp6v1e2 and Atp6v1h and Atp6v1c1 and Atp6v1a and Atp6v1b2) or (Atp6v1d and Atp6v1f and Atp6v1e1 and Atp6v1c1 and Atp6v1a and Atp6v1h and Atp6v1g1 and Atp6v1b2) or (Atp6v1d and Atp6v1f and Atp6v1g2 and Atp6v1b1 and Atp6v1h and Atp6v1e1 and Atp6v1c1 and Atp6v1a) or (Atp6v1d and Atp6v1f and Atp6v1e1 and Atp6v1c2 and Atp6v1a and Atp6v1h and Atp6v1g3 and Atp6v1b2) or (Atp6v1d and Atp6v1h and Atp6v1f and Atp6v1e1 and Atp6v1c2 and Atp6v1a and Atp6v1g1 and Atp6v1b2) or (Atp6v1d and Atp6v1f and Atp6v1g3 and Atp6v1b1 and Atp6v1e2 and Atp6v1h and Atp6v1a and Atp6v1c1) or (Atp6v1d and Atp6v1f and Atp6v1h and Atp6v1g3 and Atp6v1e1 and Atp6v1b1 and Atp6v1a and Atp6v1c1) or (Atp6v1d and Atp6v1f and Atp6v1h and Atp6v1e1 and Atp6v1a and Atp6v1g3 and Atp6v1c1 and Atp6v1b2) or (Atp6v1d and Atp6v1f and Atp6v1a and Atp6v1e2 and Atp6v1h and Atp6v1g1 and Atp6v1c1 and Atp6v1b2) or (Atp6v1d and Atp6v1f and Atp6v1g2 and Atp6v1b1 and Atp6v1e2 and Atp6v1h and Atp6v1c1 and Atp6v1a) or (Atp6v1d and Atp6v1f and Atp6v1h and Atp6v1g3 and Atp6v1e1 and Atp6v1c1 and Atp6v1b1 and Atp6v1a) or (Atp6v1d and Atp6v1h and Atp6v1f and Atp6v1e1 and Atp6v1c2 and Atp6v1g2 and Atp6v1a and Atp6v1b2) or (Atp6v1d and Atp6v1f and Atp6v1g2 and Atp6v1b1 and Atp6v1h and Atp6v1e1 and Atp6v1a and Atp6v1c1) or (Atp6v1d and Atp6v1f and Atp6v1c2 and Atp6v1a and Atp6v1e2 and Atp6v1h and Atp6v1g1 and Atp6v1b2) or (Atp6v1d and Atp6v1h and Atp6v1f and Atp6v1e1 and Atp6v1c1 and Atp6v1a and Atp6v1g1 and Atp6v1b2) or (Atp6v1d and Atp6v1h and Atp6v1f and Atp6v1b1 and Atp6v1g3 and Atp6v1e1 and Atp6v1c1 and Atp6v1a) or (Atp6v1d and Atp6v1h and Atp6v1f and Atp6v1c1 and Atp6v1b1 and Atp6v1a and Atp6v1e2 and Atp6v1g1) or (Atp6v1d and Atp6v1f and Atp6v1e1 and Atp6v1c2 and Atp6v1b1 and Atp6v1a and Atp6v1h and Atp6v1g3) or (Atp6v1d and Atp6v1h and Atp6v1f and Atp6v1g2 and Atp6v1b1 and Atp6v1e2 and Atp6v1a and Atp6v1c1) or (Atp6v1d and Atp6v1h and Atp6v1f and Atp6v1c2 and Atp6v1b1 and Atp6v1a and Atp6v1e2 and Atp6v1g1) or (Atp6v1d and Atp6v1f and Atp6v1h and Atp6v1e1 and Atp6v1c2 and Atp6v1a and Atp6v1g3 and Atp6v1b2) or (Atp6v1d and Atp6v1f and Atp6v1c2 and Atp6v1a and Atp6v1e2 and Atp6v1h and Atp6v1g3 and Atp6v1b2) or (Atp6v1d and Atp6v1f and Atp6v1g2 and Atp6v1h and Atp6v1e1 and Atp6v1a and Atp6v1b2 and Atp6v1c1) or (Atp6v1d and Atp6v1f and Atp6v1g2 and Atp6v1h and Atp6v1e1 and Atp6v1c2 and Atp6v1a and Atp6v1b2) or (Atp6v1d and Atp6v1f and Atp6v1g3 and Atp6v1c2 and Atp6v1a and Atp6v1e2 and Atp6v1h and Atp6v1b2) or (Atp6v1d and Atp6v1f and Atp6v1e1 and Atp6v1c1 and Atp6v1a and Atp6v1h and Atp6v1g3 and Atp6v1b2) or (Atp6v1d and Atp6v1h and Atp6v1f and Atp6v1g3 and Atp6v1b1 and Atp6v1e2 and Atp6v1c1 and Atp6v1a) or (Atp6v1d and Atp6v1f and Atp6v1h and Atp6v1c2 and Atp6v1b1 and Atp6v1a and Atp6v1e2 and Atp6v1g1) or (Atp6v1d and Atp6v1h and Atp6v1f and Atp6v1e2 and Atp6v1g3 and Atp6v1a and Atp6v1b2 and Atp6v1c1) or (Atp6v1d and Atp6v1h and Atp6v1f and Atp6v1c2 and Atp6v1e2 and Atp6v1g3 and Atp6v1a and Atp6v1b2) or (Atp6v1d and Atp6v1f and Atp6v1b1 and Atp6v1g1 and Atp6v1h and Atp6v1e1 and Atp6v1c1 and Atp6v1a) or (Atp6v1d and Atp6v1h and Atp6v1f and Atp6v1e1 and Atp6v1c1 and Atp6v1b1 and Atp6v1a and Atp6v1g1) or (Atp6v1d and Atp6v1f and Atp6v1g2 and Atp6v1b1 and Atp6v1a and Atp6v1e2 and Atp6v1h and Atp6v1c1) or (Atp6v1d and Atp6v1f and Atp6v1h and Atp6v1g3 and Atp6v1e1 and Atp6v1c2 and Atp6v1b1 and Atp6v1a) or (Atp6v1d and Atp6v1f and Atp6v1b1 and Atp6v1g1 and Atp6v1h and Atp6v1e1 and Atp6v1a and Atp6v1c1) or (Atp6v1d and Atp6v1f and Atp6v1g1 and Atp6v1h and Atp6v1e1 and Atp6v1a and Atp6v1b2 and Atp6v1c1) or (Atp6v1d and Atp6v1f and Atp6v1e1 and Atp6v1c2 and Atp6v1b1 and Atp6v1a and Atp6v1h and Atp6v1g1) or (Atp6v1d and Atp6v1h and Atp6v1f and Atp6v1g2 and Atp6v1c2 and Atp6v1e2 and Atp6v1a and Atp6v1b2) or (Atp6v1d and Atp6v1f and Atp6v1e1 and Atp6v1c2 and Atp6v1g2 and Atp6v1b1 and Atp6v1a and Atp6v1h) or (Atp6v1d and Atp6v1f and Atp6v1b1 and Atp6v1e2 and Atp6v1g3 and Atp6v1h and Atp6v1a and Atp6v1c1) or (Atp6v1d and Atp6v1f and Atp6v1b1 and Atp6v1g3 and Atp6v1e1 and Atp6v1c1 and Atp6v1a and Atp6v1h) or (Atp6v1d and Atp6v1h and Atp6v1f and Atp6v1g3 and Atp6v1c2 and Atp6v1b1 and Atp6v1e2 and Atp6v1a) or (Atp6v1d and Atp6v1h and Atp6v1f and Atp6v1e1 and Atp6v1b1 and Atp6v1a and Atp6v1g3 and Atp6v1c1) or (Atp6v1d and Atp6v1h and Atp6v1f and Atp6v1g3 and Atp6v1e2 and Atp6v1c1 and Atp6v1a and Atp6v1b2) or (Atp6v1d and Atp6v1f and Atp6v1e1 and Atp6v1b1 and Atp6v1a and Atp6v1h and Atp6v1g1 and Atp6v1c1) or (Atp6v1d and Atp6v1f and Atp6v1g2 and Atp6v1c2 and Atp6v1b1 and Atp6v1e2 and Atp6v1h and Atp6v1a) or (Atp6v1d and Atp6v1f and Atp6v1h and Atp6v1e1 and Atp6v1c1 and Atp6v1a and Atp6v1g3 and Atp6v1b2) or (Atp6v1d and Atp6v1f and Atp6v1c2 and Atp6v1g2 and Atp6v1e2 and Atp6v1h and Atp6v1a and Atp6v1b2) or (Atp6v1d and Atp6v1f and Atp6v1g2 and Atp6v1b1 and Atp6v1e2 and Atp6v1h and Atp6v1a and Atp6v1c1) or (Atp6v1d and Atp6v1h and Atp6v1f and Atp6v1e1 and Atp6v1a and Atp6v1g1 and Atp6v1c1 and Atp6v1b2) or (Atp6v1d and Atp6v1f and Atp6v1g2 and Atp6v1b1 and Atp6v1a and Atp6v1e2 and Atp6v1h and Atp6v1c1) or (Atp6v1d and Atp6v1f and Atp6v1g2 and Atp6v1b1 and Atp6v1h and Atp6v1e1 and Atp6v1c1 and Atp6v1a) or (Atp6v1d and Atp6v1h and Atp6v1f and Atp6v1g2 and Atp6v1e1 and Atp6v1c1 and Atp6v1a and Atp6v1b2) or (Atp6v1d and Atp6v1f and Atp6v1g2 and Atp6v1h and Atp6v1e1 and Atp6v1c1 and Atp6v1a and Atp6v1b2) or (Atp6v1d and Atp6v1f and Atp6v1g3 and Atp6v1c1 and Atp6v1a and Atp6v1e2 and Atp6v1h and Atp6v1b2) or (Atp6v1d and Atp6v1h and Atp6v1f and Atp6v1g3 and Atp6v1e1 and Atp6v1a and Atp6v1c1 and Atp6v1b2) or (Atp6v1d and Atp6v1f and Atp6v1g2 and Atp6v1c2 and Atp6v1a and Atp6v1e2 and Atp6v1h and Atp6v1b2) or (Atp6v1d and Atp6v1f and Atp6v1g3 and Atp6v1e2 and Atp6v1h and Atp6v1a and Atp6v1b2 and Atp6v1c1) or (Atp6v1d and Atp6v1f and Atp6v1g2 and Atp6v1e1 and Atp6v1a and Atp6v1h and Atp6v1b2 and Atp6v1c1) or (Atp6v1d and Atp6v1f and Atp6v1g2 and Atp6v1b1 and Atp6v1e1 and Atp6v1a and Atp6v1h and Atp6v1c1) or (Atp6v1d and Atp6v1f and Atp6v1h and Atp6v1c2 and Atp6v1a and Atp6v1e2 and Atp6v1g1 and Atp6v1b2) or (Atp6v1d and Atp6v1f and Atp6v1g3 and Atp6v1c1 and Atp6v1b1 and Atp6v1a and Atp6v1e2 and Atp6v1h) or (Atp6v1d and Atp6v1h and Atp6v1f and Atp6v1g2 and Atp6v1b1 and Atp6v1e2 and Atp6v1a and Atp6v1c1) or (Atp6v1d and Atp6v1f and Atp6v1g3 and Atp6v1a and Atp6v1e2 and Atp6v1h and Atp6v1c1 and Atp6v1b2) or (Atp6v1d and Atp6v1f and Atp6v1g3 and Atp6v1e1 and Atp6v1c1 and Atp6v1b1 and Atp6v1a and Atp6v1h) or (Atp6v1d and Atp6v1h and Atp6v1f and Atp6v1g3 and Atp6v1e1 and Atp6v1c2 and Atp6v1b1 and Atp6v1a) or (Atp6v1d and Atp6v1f and Atp6v1h and Atp6v1g3 and Atp6v1e1 and Atp6v1a and Atp6v1c1 and Atp6v1b2) or (Atp6v1d and Atp6v1h and Atp6v1f and Atp6v1g2 and Atp6v1e2 and Atp6v1a and Atp6v1b2 and Atp6v1c1) or (Atp6v1d and Atp6v1f and Atp6v1h and Atp6v1b1 and Atp6v1a and Atp6v1e2 and Atp6v1g1 and Atp6v1c1) or (Atp6v1d and Atp6v1f and Atp6v1h and Atp6v1g3 and Atp6v1e1 and Atp6v1c1 and Atp6v1a and Atp6v1b2) or (Atp6v1d and Atp6v1f and Atp6v1e1 and Atp6v1c2 and Atp6v1g2 and Atp6v1a and Atp6v1h and Atp6v1b2) or (Atp6v1d and Atp6v1f and Atp6v1c1 and Atp6v1g2 and Atp6v1b1 and Atp6v1a and Atp6v1e2 and Atp6v1h) or (Atp6v1d and Atp6v1h and Atp6v1f and Atp6v1g3 and Atp6v1c2 and Atp6v1e2 and Atp6v1a and Atp6v1b2) or (Atp6v1d and Atp6v1f and Atp6v1h and Atp6v1e1 and Atp6v1c2 and Atp6v1b1 and Atp6v1a and Atp6v1g3) or (Atp6v1d and Atp6v1h and Atp6v1f and Atp6v1e1 and Atp6v1c2 and Atp6v1b1 and Atp6v1a and Atp6v1g1) or (Atp6v1d and Atp6v1f and Atp6v1c1 and Atp6v1a and Atp6v1e2 and Atp6v1h and Atp6v1g3 and Atp6v1b2) or (Atp6v1d and Atp6v1f and Atp6v1e1 and Atp6v1a and Atp6v1h and Atp6v1g1 and Atp6v1c1 and Atp6v1b2) or (Atp6v1d and Atp6v1h and Atp6v1f and Atp6v1g2 and Atp6v1e1 and Atp6v1b1 and Atp6v1a and Atp6v1c1) or (Atp6v1d and Atp6v1f and Atp6v1g2 and Atp6v1h and Atp6v1e1 and Atp6v1c2 and Atp6v1b1 and Atp6v1a) or (Atp6v1d and Atp6v1f and Atp6v1c1 and Atp6v1a and Atp6v1e2 and Atp6v1h and Atp6v1g1 and Atp6v1b2) or (Atp6v1d and Atp6v1f and Atp6v1b1 and Atp6v1a and Atp6v1e2 and Atp6v1h and Atp6v1g1 and Atp6v1c1) or (Atp6v1d and Atp6v1f and Atp6v1g2 and Atp6v1e2 and Atp6v1h and Atp6v1c1 and Atp6v1a and Atp6v1b2) or (Atp6v1d and Atp6v1h and Atp6v1f and Atp6v1e1 and Atp6v1c2 and Atp6v1g2 and Atp6v1b1 and Atp6v1a) or (Atp6v1d and Atp6v1h and Atp6v1f and Atp6v1e2 and Atp6v1g3 and Atp6v1c1 and Atp6v1a and Atp6v1b2) or (Atp6v1d and Atp6v1f and Atp6v1e1 and Atp6v1b1 and Atp6v1a and Atp6v1h and Atp6v1g3 and Atp6v1c1) or (Atp6v1d and Atp6v1h and Atp6v1f and Atp6v1c1 and Atp6v1a and Atp6v1e2 and Atp6v1g1 and Atp6v1b2) or (Atp6v1d and Atp6v1f and Atp6v1g2 and Atp6v1e1 and Atp6v1c1 and Atp6v1a and Atp6v1h and Atp6v1b2) or (Atp6v1d and Atp6v1f and Atp6v1g1 and Atp6v1h and Atp6v1e1 and Atp6v1c1 and Atp6v1a and Atp6v1b2) or (Atp6v1d and Atp6v1h and Atp6v1f and Atp6v1e1 and Atp6v1c1 and Atp6v1g2 and Atp6v1b1 and Atp6v1a) or (Atp6v1d and Atp6v1f and Atp6v1g3 and Atp6v1b1 and Atp6v1a and Atp6v1e2 and Atp6v1h and Atp6v1c1) or (Atp6v1d and Atp6v1f and Atp6v1g3 and Atp6v1e1 and Atp6v1c2 and Atp6v1a and Atp6v1h and Atp6v1b2) or (Atp6v1d and Atp6v1f and Atp6v1g2 and Atp6v1a and Atp6v1e2 and Atp6v1h and Atp6v1c1 and Atp6v1b2) or (Atp6v1d and Atp6v1f and Atp6v1g2 and Atp6v1c2 and Atp6v1e2 and Atp6v1h and Atp6v1a and Atp6v1b2) or (Atp6v1d and Atp6v1f and Atp6v1h and Atp6v1c1 and Atp6v1b1 and Atp6v1a and Atp6v1e2 and Atp6v1g1) or (Atp6v1d and Atp6v1h and Atp6v1f and Atp6v1e1 and Atp6v1c2 and Atp6v1a and Atp6v1g3 and Atp6v1b2) or (Atp6v1d and Atp6v1h and Atp6v1f and Atp6v1c2 and Atp6v1g2 and Atp6v1b1 and Atp6v1e2 and Atp6v1a) or (Atp6v1d and Atp6v1f and Atp6v1g2 and Atp6v1e1 and Atp6v1a and Atp6v1h and Atp6v1b2 and Atp6v1c1) or (Atp6v1d and Atp6v1f and Atp6v1g2 and Atp6v1c2 and Atp6v1b1 and Atp6v1a and Atp6v1e2 and Atp6v1h) or (Atp6v1d and Atp6v1f and Atp6v1h and Atp6v1e1 and Atp6v1c2 and Atp6v1a and Atp6v1g1 and Atp6v1b2) or (Atp6v1d and Atp6v1f and Atp6v1c2 and Atp6v1g2 and Atp6v1b1 and Atp6v1a and Atp6v1e2 and Atp6v1h) or (Atp6v1d and Atp6v1h and Atp6v1f and Atp6v1c2 and Atp6v1g2 and Atp6v1e2 and Atp6v1a and Atp6v1b2) or (Atp6v1d and Atp6v1f and Atp6v1b1 and Atp6v1e2 and Atp6v1g3 and Atp6v1h and Atp6v1c1 and Atp6v1a) or (Atp6v1d and Atp6v1f and Atp6v1h and Atp6v1e1 and Atp6v1c2 and Atp6v1g2 and Atp6v1a and Atp6v1b2) or (Atp6v1d and Atp6v1f and Atp6v1g2 and Atp6v1e1 and Atp6v1c2 and Atp6v1b1 and Atp6v1a and Atp6v1h) or (Atp6v1d and Atp6v1h and Atp6v1f and Atp6v1e1 and Atp6v1c1 and Atp6v1g2 and Atp6v1a and Atp6v1b2) or (Atp6v1d and Atp6v1f and Atp6v1h and Atp6v1a and Atp6v1e2 and Atp6v1g1 and Atp6v1c1 and Atp6v1b2) or (Atp6v1d and Atp6v1f and Atp6v1g2 and Atp6v1e2 and Atp6v1h and Atp6v1c1 and Atp6v1a and Atp6v1b2) or (Atp6v1d and Atp6v1f and Atp6v1g2 and Atp6v1b1 and Atp6v1e2 and Atp6v1h and Atp6v1a and Atp6v1c1) or (Atp6v1d and Atp6v1f and Atp6v1g2 and Atp6v1b1 and Atp6v1e2 and Atp6v1h and Atp6v1c1 and Atp6v1a) or (Atp6v1d and Atp6v1f and Atp6v1c1 and Atp6v1b1 and Atp6v1a and Atp6v1e2 and Atp6v1h and Atp6v1g3) or (Atp6v1d and Atp6v1f and Atp6v1g2 and Atp6v1e1 and Atp6v1c2 and Atp6v1a and Atp6v1h and Atp6v1b2) or (Atp6v1d and Atp6v1f and Atp6v1h and Atp6v1c1 and Atp6v1a and Atp6v1e2 and Atp6v1g1 and Atp6v1b2) or (Atp6v1d and Atp6v1f and Atp6v1g3 and Atp6v1c2 and Atp6v1e2 and Atp6v1h and Atp6v1a and Atp6v1b2) or (Atp6v1d and Atp6v1f and Atp6v1c1 and Atp6v1b1 and Atp6v1a and Atp6v1e2 and Atp6v1h and Atp6v1g1) or (Atp6v1d and Atp6v1f and Atp6v1e1 and Atp6v1c1 and Atp6v1b1 and Atp6v1a and Atp6v1h and Atp6v1g1) or (Atp6v1d and Atp6v1h and Atp6v1f and Atp6v1g2 and Atp6v1e1 and Atp6v1c2 and Atp6v1b1 and Atp6v1a) or (Atp6v1d and Atp6v1f and Atp6v1c2 and Atp6v1b1 and Atp6v1a and Atp6v1e2 and Atp6v1h and Atp6v1g1) or (Atp6v1d and Atp6v1f and Atp6v1g3 and Atp6v1e1 and Atp6v1c2 and Atp6v1b1 and Atp6v1a and Atp6v1h) or (Atp6v1d and Atp6v1f and Atp6v1g2 and Atp6v1b1 and Atp6v1e1 and Atp6v1a and Atp6v1h and Atp6v1c1) or (Atp6v1d and Atp6v1h and Atp6v1f and Atp6v1e1 and Atp6v1g2 and Atp6v1a and Atp6v1c1 and Atp6v1b2) or (Atp6v1d and Atp6v1h and Atp6v1f and Atp6v1b1 and Atp6v1e2 and Atp6v1g3 and Atp6v1a and Atp6v1c1) or (Atp6v1d and Atp6v1f and Atp6v1g2 and Atp6v1a and Atp6v1e2 and Atp6v1h and Atp6v1c1 and Atp6v1b2) or (Atp6v1d and Atp6v1h and Atp6v1f and Atp6v1c2 and Atp6v1b1 and Atp6v1e2 and Atp6v1g3 and Atp6v1a) or (Atp6v1d and Atp6v1h and Atp6v1f and Atp6v1g3 and Atp6v1b1 and Atp6v1e2 and Atp6v1a and Atp6v1c1) or (Atp6v1d and Atp6v1f and Atp6v1a and Atp6v1e2 and Atp6v1h and Atp6v1g3 and Atp6v1c1 and Atp6v1b2) or (Atp6v1d and Atp6v1f and Atp6v1g2 and Atp6v1c1 and Atp6v1b1 and Atp6v1a and Atp6v1e2 and Atp6v1h) or (Atp6v1d and Atp6v1h and Atp6v1f and Atp6v1e1 and Atp6v1c2 and Atp6v1b1 and Atp6v1a and Atp6v1g3) or (Atp6v1d and Atp6v1h and Atp6v1f and Atp6v1e1 and Atp6v1b1 and Atp6v1a and Atp6v1g1 and Atp6v1c1) or (Atp6v1d and Atp6v1h and Atp6v1f and Atp6v1e1 and Atp6v1a and Atp6v1g3 and Atp6v1c1 and Atp6v1b2) or (Atp6v1d and Atp6v1f and Atp6v1h and Atp6v1e1 and Atp6v1c2 and Atp6v1b1 and Atp6v1a and Atp6v1g1) or (Atp6v1d and Atp6v1f and Atp6v1b1 and Atp6v1a and Atp6v1e2 and Atp6v1h and Atp6v1g3 and Atp6v1c1) or (Atp6v1d and Atp6v1f and Atp6v1c2 and Atp6v1b1 and Atp6v1a and Atp6v1e2 and Atp6v1h and Atp6v1g3) or (Atp6v1d and Atp6v1h and Atp6v1f and Atp6v1g3 and Atp6v1e1 and Atp6v1c1 and Atp6v1b1 and Atp6v1a) or (Atp6v1d and Atp6v1f and Atp6v1g2 and Atp6v1b1 and Atp6v1e1 and Atp6v1c1 and Atp6v1a and Atp6v1h) or (Atp6v1d and Atp6v1h and Atp6v1f and Atp6v1g2 and Atp6v1e1 and Atp6v1c2 and Atp6v1a and Atp6v1b2) or (Atp6v1d and Atp6v1f and Atp6v1b1 and Atp6v1g3 and Atp6v1h and Atp6v1e1 and Atp6v1c1 and Atp6v1a)) | -
BiGGRxn76 | hyaluronan [cytosol] ⇌ hyaluronan [lysosome] | several | - | Hyal2 or Hyal1 or Hyal3 or Hyal4 or Cemip2 or LOC100759710 or LOC100759996 or LOC100760289 or Cemip or LOC100764094 or LOC100767253 or LOC103158809 | -
CHOLPtl: choline phosphate intracellular transport | choline phosphate c5h13no4p [cytosol] ⇌ choline phosphate c5h13no4p [lysosome] | several | - | - | -
COAtl: CoA transport in lysosome via diffusion | coenzyme a [cytosol] ⇌ coenzyme a [lysosome] | several | - | - | -
CRVNCtl: Intracellular Transport of Cervonic Acid, C22:6 N-3 | cervonic acid, c22:6 n-3 [lysosome] ⇌ cervonic acid, c22:6 n-3 [cytosol] | several | - | - | -
CSPG_Atly: chondroitin sulfate A transport, extracellular to lysosome | chondroitin sulfate a (galnac4s-glca) proteoglycan [extracellular space] → chondroitin sulfate a (galnac4s-glca) proteoglycan [lysosome] | several | - | - | -
CSPG_Btly: chondroitin sulfate B transport, extracellular to lysosome | chondroitin sulfate b / dermatan sulfate (idoa2s-galnac4s) proteoglycan [extracellular space] → chondroitin sulfate b / dermatan sulfate (idoa2s-galnac4s) proteoglycan [lysosome] | several | - | - | -
CSPG_Ctly: chondroitin sulfate C transport, extracellular to lysosome | chondroitin sulfate c (galnac6s-glca) proteoglycan [extracellular space] → chondroitin sulfate c (galnac6s-glca) proteoglycan [lysosome] | several | - | - | -
CSPG_Dtly: chondroitin sulfate D transport, extracellular to lysosome | chondroitin sulfate d (glcnac6s-glca2s) proteoglycan [extracellular space] → chondroitin sulfate d (glcnac6s-glca2s) proteoglycan [lysosome] | several | - | - | -
CSPG_Etly: chondroitin sulfate E transport, extracellular to lysosome | chondroitin sulfate e (galnac4,6dis-glca) proteoglycan [extracellular space] → chondroitin sulfate e (galnac4,6dis-glca) proteoglycan [lysosome] | several | - | - | -
DDRxns183 | maltotriose c18h32o16 [lysosome] ⇌ maltotriose c18h32o16 [extracellular space] | several | - | - | -
DHFtl: dihydrofolate reversible lysosomal transport | 7,8-dihydrofolate [cytosol] ⇌ 7,8-dihydrofolate [lysosome] | several | - | - | -
DIGALSIDEtl: digalside hs intracellular transport | digalactosylceramide [cytosol] ⇌ digalactosylceramide [lysosome] | several | - | - | -
FALDtly: formaldehyde transport via diffusion (lysosomall) | formaldehyde [lysosome] ⇌ formaldehyde [cytosol] | several | - | - | -
FUCtly: L-fucose efflux from lysosome | l-fucose [lysosome] → l-fucose [cytosol] | several | - | - | -
GALGLUSIDEtl: galgluside hs intracellular transport | galactosyl glucosyl ceramide [cytosol] ⇌ galactosyl glucosyl ceramide [lysosome] | several | - | - | -
GALSIDEtl: galactocerebroside intracellular transport | d-galactosyl-n-acylsphingosine [cytosol] ⇌ d-galactosyl-n-acylsphingosine [lysosome] | several | - | - | -
GALtly: galactose efflux from lysosome | d-galactose [lysosome] → d-galactose [cytosol] | several | - | - | -
GBSIDEtl: globoside intracellular transport | globoside [cytosol] ⇌ globoside [lysosome] | several | - | - | -
GLCtly: glucose efflux from lysosome | d-glucose [lysosome] → d-glucose [cytosol] | several | - | - | -
GLCURtly: glucuronate transport, lysososme | proton [cytosol] + d-glucuronate [cytosol] ⇌ proton [lysosome] + d-glucuronate [lysosome] | several | - | Slc17a5 | -
GLUt7l: Glutamate transport, lysosomal | l-glutamate(1-) [lysosome] → l-glutamate(1-) [cytosol] | several | - | - | -
GM1tl: Ganglioside Gm1 Endocytosis | ganglioside gm1 [extracellular space] → ganglioside gm1 [lysosome] | several | - | - | -
GSNtl: guanosine facilated transport from lysosome | guanosine [lysosome] ⇌ guanosine [cytosol] | several | - | Slc29a3 | -
H2O2tly: hydrogen peroxide lysosomal transport via diffusion | hydrogen peroxide [cytosol] ⇌ hydrogen peroxide [lysosome] | several | - | - | -
H2Otly: H2O transport, lysosomal | h2o [cytosol] ⇌ h2o [lysosome] | several | - | - | -
HAtly: hyaluronan transport, extracellular to lysosome | hyaluronan [extracellular space] → hyaluronan [lysosome] | several | 3.2.1.35 | - | -
HSPGtly: heparan sulfate transport, extracellular to lysosome | heparan sulfate proteoglycan [extracellular space] → heparan sulfate proteoglycan [lysosome] | several | - | - | -
IDOURtly: iduronate transport into lysososme | proton [cytosol] + l-iduronate [cytosol] ⇌ proton [lysosome] + l-iduronate [lysosome] | several | - | Slc17a5 | -
KSII_CORE2tly: keratan sulfate II (core 2) transport, extracellular to lysosome | keratan sulfate ii (core 2-linked) [extracellular space] → keratan sulfate ii (core 2-linked) [lysosome] | several | - | - | -
KSII_CORE4tly: keratan sulfate II (core 4) transport, extracellular to lysosome | keratan sulfate ii (core 4-linked) [extracellular space] → keratan sulfate ii (core 4-linked) [lysosome] | several | - | - | -
KSItly: keratan sulfate I transport, extracellular to lysosome | keratan sulfate i [extracellular space] → keratan sulfate i [lysosome] | several | - | - | -
LCTStl: lactose transport from cytosol to lysosome (via autophagocytosis) | lactose [cytosol] → lactose [lysosome] | several | - | - | -
MANtly: mannose efflux from lysosome | d-mannose [lysosome] → d-mannose [cytosol] | several | - | - | -
MEOHtly: Methanol transporter, lysosome | methanol [cytosol] ⇌ methanol [lysosome] | several | - | - | -
N2M2NMASNtly: n2m2nmasn transport, extracellular to lysosome | n-acetyl-beta-d-glucosaminyl-1,2-alpha-d-mannosyl-1,3-(n-acetyl-beta-d-glucosaminyl-1,2-alpha-d-mannosyl-1,6)-(n-acetyl-beta-d-glucosaminyl-1,4)-beta-d-mannosyl-1,4-n-acetyl-beta-d-glucosaminyl-r [extracellular space] → n-acetyl-beta-d-glucosaminyl-1,2-alpha-d-mannosyl-1,3-(n-acetyl-beta-d-glucosaminyl-1,2-alpha-d-mannosyl-1,6)-(n-acetyl-beta-d-glucosaminyl-1,4)-beta-d-mannosyl-1,4-n-acetyl-beta-d-glucosaminyl-r [lysosome] | several | - | - | -
Rtotaltl: fatty acid intracellular transport | rtotal c [cytosol] ⇌ rtotal c [lysosome] | several | - | - | -
S2L2FN2M2MASNtly: s2l2fn2m2masn transport, extracellular to lysosome | pa6 [extracellular space] → pa6 [lysosome] | several | - | - | -
S2L2N2M2MASNtly: s2l2n2m2masn transport, extracellular to lysosome | de-fuc form of pa6 [extracellular space] → de-fuc form of pa6 [lysosome] | several | - | - | -
SGALSIDEtl: sgalside hs intracellular transport | sulfatide galactocerebroside [cytosol] ⇌ sulfatide galactocerebroside [lysosome] | several | - | - | -
SO4tl: Sulfate transport (lysosome) | sulfate [lysosome] ⇌ sulfate [cytosol] | several | - | - | -
SPHINGStl: sphingosine intracellular transport | sphingosine cytosol [cytosol] ⇌ sphingosine cytosol [lysosome] | several | - | - | -
SPHMYLNtl: sphingomyelin intracellular transport | sphingomyelin betaine [cytosol] ⇌ sphingomyelin betaine [lysosome] | several | - | - | -
SameRxns055 | alpha-Cehc [lysosome] ⇌ alpha-Cehc [extracellular space] | several | - | - | -
SameRxns057 | gama-carboxyethyl-hydroxychroman [lysosome] ⇌ gama-carboxyethyl-hydroxychroman [extracellular space] | several | - | - | -
SameRxns059 | alpha-cehc-glucuronide [lysosome] ⇌ alpha-cehc-glucuronide [extracellular space] | several | - | - | -
SameRxns061 | gama-cehc-glucuronide [lysosome] ⇌ gama-cehc-glucuronide [extracellular space] | several | - | - | -
SameRxns073 | hypochlorous acid [lysosome] ⇌ hypochlorous acid [extracellular space] | several | - | - | -
SameRxns086 | chloride [lysosome] ⇌ chloride [extracellular space] | several | - | - | -
SameRxns112 | amp c10h12n5o7p [lysosome] ⇌ amp c10h12n5o7p [cytosol] | several | - | - | -
SameRxns113 | deoxyguanosine [lysosome] ⇌ deoxyguanosine [cytosol] | several | - | - | -
SameRxns114 | DGMP [lysosome] ⇌ dgmp c10h12n5o7p [cytosol] | several | - | - | -
SameRxns115 | gmp c10h12n5o8p [lysosome] ⇌ gmp c10h12n5o8p [cytosol] | several | - | - | -
SameRxns116 | 2-deoxyadenosine [lysosome] ⇌ deoxyadenosine [cytosol] | several | - | - | -
SameRxns119 | ump c9h11n2o9p [lysosome] ⇌ ump c9h11n2o9p [cytosol] | several | - | - | -
SameRxns120 | 2'-deoxycytidine [lysosome] ⇌ deoxycytidine [cytosol] | several | - | - | -
SameRxns121 | dtmp c10h13n2o8p [lysosome] ⇌ dtmp c10h13n2o8p [cytosol] | several | - | - | -
THFtl: 5,6,7,8-Tetrahydrofolate transport, diffusion, lysosomal | 5,6,7,8-tetrahydrofolate [cytosol] ⇌ 5,6,7,8-tetrahydrofolate [lysosome] | several | - | - | -
THYMDtl: thymidine facilated transport from lysosome | thymidine c10h14n2o5 [lysosome] ⇌ thymidine c10h14n2o5 [cytosol] | several | - | Slc29a3 | -
TMNDNCtl: Intracellular Transport of Timnodonic Acid | 5,8,11,14,17-eicosapentenoic acid [lysosome] ⇌ 5,8,11,14,17-eicosapentenoic acid [cytosol] | several | - | - | -
UDPACGALtl: udpacgal intracellular transport | udp-n-acetyl-d-galactosamine [cytosol] ⇌ udp-n-acetyl-d-galactosamine [lysosome] | several | - | - | -
UDPtl: udp intracellular transport | udp c9h11n2o12p2 [cytosol] ⇌ udp c9h11n2o12p2 [lysosome] | several | - | - | -
Uritl: Uridine facilated transport from lysosome | uridine [lysosome] ⇌ uridine [cytosol] | several | - | Slc29a3 | -
XOLEST183tl: Intracellular Transport of 1-Gamma-Linolenoyl-Cholesterol, Cholesterol-Ester (18:3, Delta 6, 9, 12) | 1-gamma-linolenoyl-cholesterol, cholesterol-ester (18:3, delta 6, 9, 12) [cytosol] ⇌ 1-gamma-linolenoyl-cholesterol, cholesterol-ester (18:3, delta 6, 9, 12) [lysosome] | several | - | - | -
XOLEST205tl: Intracellular Transport of 1-Timnodnoyl-Cholesterol, Cholesterol-Ester (20:5, Delta 5, 8, 11, 14, 17) | 1-timnodnoyl-cholesterol, cholesterol-ester (20:5, delta 5,8,11,14,17) [cytosol] ⇌ 1-timnodnoyl-cholesterol, cholesterol-ester (20:5, delta 5,8,11,14,17) [lysosome] | several | - | - | -
XOLEST226tl: Intracellular Transport of Cholesteryl Docosahexanoate, Cholesterol-Ester (22:6, Delta 4, 7, 10, 13, 16, 19) | cholesteryl docosahexanoate, cholesterol-ester (22:6, delta 4,7,10,13,16,19) [cytosol] ⇌ cholesteryl docosahexanoate, cholesterol-ester (22:6, delta 4,7,10,13,16,19) [lysosome] | several | - | - | -
r0932: Arachidonate transport reaction, ER | arachidonic acid [lysosome] ⇌ arachidonic acid [cytosol] | several | - | - | -
r0984: solute carrier family 27 (fatty acid transporter), member 5 TCDB:4.C.1.1.5 TCDB:4.C.1.1.8 | stearidonic acid c18:4, n-3 [lysosome] ⇌ stearidonic acid c18:4, n-3 [cytosol] | several | - | Slc27a5 | -
r0986: Vesicular transport | Linoleic Acid [lysosome] → Linoleic Acid [endoplasmic reticulum] | several | - | - | -
r0987: Vesicular transport | Linoleic Acid [lysosome] ⇌ Linoleic Acid [cytosol] | several | - | - | -
r1052: cholesterol vesicular transport | chsterol c [lysosome] ⇌ chsterol c [cytosol] | several | - | - | -
r1150: Facilitated diffusion | phosphate [lysosome] → phosphate [cytosol] | several | - | - | -
r1299: Vesicular transport | gamma-linolenic acid [cytosol] → gamma-linolenic acid [lysosome] | several | - | - | -
r1298: Vesicular transport | gamma-linolenic acid [lysosome] → gamma-linolenic acid [endoplasmic reticulum] | several | - | - | -
r1301: Vesicular transport | octadecenoate (n-c18:1) [lysosome] → octadecenoate (n-c18:1) [endoplasmic reticulum] | several | - | - | -
r1302: Vesicular transport | octadecenoate (n-c18:1) [lysosome] ⇌ octadecenoate (n-c18:1) [cytosol] | several | - | - | -
r1304: Vesicular transport | hexadecenoate (n-c16:1) [cytosol] → hexadecenoate (n-c16:1) [lysosome] | several | - | - | -
r1365: Vesicular transport | alpha-linolenic acid, c18:3, n-3 [cytosol] → alpha-linolenic acid, c18:3, n-3 [lysosome] | several | - | - | -
r1364: Vesicular transport | alpha-linolenic acid, c18:3, n-3 [lysosome] → alpha-linolenic acid, c18:3, n-3 [endoplasmic reticulum] | several | - | - | -
r1368: Vesicular transport | dihomo-gamma-linolenic acid (n-6) [cytosol] → dihomo-gamma-linolenic acid (n-6) [lysosome] | several | - | - | -
r1367: Vesicular transport | dihomo-gamma-linolenic acid (n-6) [lysosome] → dihomo-gamma-linolenic acid (n-6) [endoplasmic reticulum] | several | - | - | -
XYLtly: Xylose efflux from lysosome | aldehydo-d-xylose [lysosome] → aldehydo-d-xylose [cytosol] | several | - | - | -
dCMPtl: dCMP transport to lysosol | dcmp c9h12n3o7p [cytosol] ⇌ DCMP [lysosome] | several | - | - | -
DPCOAtl: Transport of Dephospho Coenzyme A via Diffusion, Lysosomal | dephospho coenzyme a [lysosome] ⇌ dephospho-coa [cytosol] | several | - | - | -
HMR_8491 | damp c10h12n5o6p [cytosol] ⇌ damp(2-) [lysosome] | several | - | - | -
GD1Btl: Transport of Gd1B | gd1b [cytosol] ⇌ gd1b [lysosome] | several | - | - | -
PAPtl: Adenosine 3', 5'-Bisphosphate Lysosome Transport | adenosine 3',5'-bismonophosphate [lysosome] → adenosine 3',5'-bismonophosphate [cytosol] | several | - | - | -

Genes: Slc17a5, Slc29a3, Atp6v0a4, Atp6v0b, Atp6v0c, Atp6v0e1, Atp6v0d2, Atp6v0d1, Atp6v0a1, Tcirg1, Atp6v0a2, Atp6v1d, Atp6v1f, Atp6v1e1, Atp6v1c2, Atp6v1a, Atp6v1h, Atp6v1g1, Atp6v1b2, Atp6v1g3, Atp6v1b1, Atp6v1e2, Atp6v1g2, Atp6v1c1, Hyal2, Hyal1, Hyal3, Hyal4, Cemip2, LOC100759710, LOC100759996, LOC100760289, Cemip, LOC100764094, LOC100767253, LOC103158809, Slc27a5